Reactions with no subsystem in Komagataella phaffii GS115 (part 125 of 128)
Subsystem of modelPP_SOD (edkerk/pcSecYeastSpecies), a genome-scale metabolic model of Komagataella phaffii GS115. It holds 18082 reactions and 849 genes.

17942. r_PAS_chr2-1_0728_peptide_translation
   602 H2O + 301 ATP + 301 GTP + 4 L-Tyrosyl-tRNA(Tyr) + 12 L-Alanyl-tRNA(Ala) + 14 L-Arginyl-tRNA(Arg) + 7 L-Asparaginyl-tRNA(Asn) + 5 L-Glutaminyl-tRNA(Gln) + 18 Glycyl-tRNA(Gly) + 8 L-Histidyl-tRNA(His) + 8 L-Isoleucyl-tRNA(Ile) + 8 L-Leucyl-tRNA(Leu) + 13 L-Lysine-tRNA (Lys) + 4 L-Methionyl-tRNA (Met) + 4 L-Phenylalanyl-tRNA(Phe) + 7 L-Prolyl-tRNA(Pro) + 10 L-Seryl-tRNA(Ser) + 4 L-Threonyl-tRNA(Thr) + 2 L-Tryptophanyl-tRNA(Trp) + 13 L-Valyl-tRNA(Val) + 3 L-Aspartyl-tRNA(Asp) + 6 L-Glutamyl-tRNA(Glu) → 602 H+ + 602 Phosphate + 301 ADP + 301 GDP + 4 tRNA(Tyr) + 12 tRNA(Ala) + 14 tRNA(Arg) + 7 tRNA(Asn) + 5 tRNA(Gln) + 18 tRNA(Gly) + 8 tRNA(His) + 8 tRNA(Ile) + 8 tRNA(Leu) + 13 tRNA(Lys) + 4 tRNA(Met) + 4 tRNA(Phe) + 7 tRNA(Pro) + 10 tRNA(Ser) + 4 tRNA(Thr) + 2 tRNA(Trp) + 13 tRNA(Val) + 3 tRNA(Asp) + 6 tRNA (Glu) + PAS_chr2-1_0728_peptide  (cytoplasm)

17943. r_PAS_chr2-1_0779_peptide_translation
   550 H2O + 275 ATP + 275 GTP + 4 L-Tyrosyl-tRNA(Tyr) + 9 L-Alanyl-tRNA(Ala) + 16 L-Arginyl-tRNA(Arg) + 5 L-Asparaginyl-tRNA(Asn) + 6 L-Glutaminyl-tRNA(Gln) + 5 Glycyl-tRNA(Gly) + 2 L-Histidyl-tRNA(His) + 6 L-Isoleucyl-tRNA(Ile) + 15 L-Leucyl-tRNA(Leu) + 12 L-Lysine-tRNA (Lys) + 3 L-Methionyl-tRNA (Met) + 3 L-Phenylalanyl-tRNA(Phe) + 6 L-Prolyl-tRNA(Pro) + 8 L-Seryl-tRNA(Ser) + 10 L-Threonyl-tRNA(Thr) + 11 L-Valyl-tRNA(Val) + 6 L-Aspartyl-tRNA(Asp) + 10 L-Glutamyl-tRNA(Glu) → 550 H+ + 550 Phosphate + 275 ADP + 275 GDP + 4 tRNA(Tyr) + 9 tRNA(Ala) + 16 tRNA(Arg) + 5 tRNA(Asn) + 6 tRNA(Gln) + 5 tRNA(Gly) + 2 tRNA(His) + 6 tRNA(Ile) + 15 tRNA(Leu) + 12 tRNA(Lys) + 3 tRNA(Met) + 3 tRNA(Phe) + 6 tRNA(Pro) + 8 tRNA(Ser) + 10 tRNA(Thr) + 11 tRNA(Val) + 6 tRNA(Asp) + 10 tRNA (Glu) + PAS_chr2-1_0779_peptide  (cytoplasm)

17944. r_PAS_chr2-1_0781_peptide_translation
   1670 H2O + 835 ATP + 835 GTP + 14 L-Tyrosyl-tRNA(Tyr) + 23 L-Alanyl-tRNA(Ala) + 28 L-Arginyl-tRNA(Arg) + 22 L-Asparaginyl-tRNA(Asn) + 4 L-Cysteinyl-tRNA(Cys) + 20 L-Glutaminyl-tRNA(Gln) + 14 Glycyl-tRNA(Gly) + 5 L-Histidyl-tRNA(His) + 29 L-Isoleucyl-tRNA(Ile) + 54 L-Leucyl-tRNA(Leu) + 30 L-Lysine-tRNA (Lys) + 9 L-Methionyl-tRNA (Met) + 18 L-Phenylalanyl-tRNA(Phe) + 11 L-Prolyl-tRNA(Pro) + 34 L-Seryl-tRNA(Ser) + 16 L-Threonyl-tRNA(Thr) + 4 L-Tryptophanyl-tRNA(Trp) + 23 L-Valyl-tRNA(Val) + 24 L-Aspartyl-tRNA(Asp) + 35 L-Glutamyl-tRNA(Glu) → 1670 H+ + 1670 Phosphate + 835 ADP + 835 GDP + 14 tRNA(Tyr) + 23 tRNA(Ala) + 28 tRNA(Arg) + 22 tRNA(Asn) + 4 tRNA(Cys) + 20 tRNA(Gln) + 14 tRNA(Gly) + 5 tRNA(His) + 29 tRNA(Ile) + 54 tRNA(Leu) + 30 tRNA(Lys) + 9 tRNA(Met) + 18 tRNA(Phe) + 11 tRNA(Pro) + 34 tRNA(Ser) + 16 tRNA(Thr) + 4 tRNA(Trp) + 23 tRNA(Val) + 24 tRNA(Asp) + 35 tRNA (Glu) + PAS_chr2-1_0781_peptide  (cytoplasm)

17945. r_PAS_chr2-1_0783_peptide_translation
   618 H2O + 309 ATP + 309 GTP + 5 L-Tyrosyl-tRNA(Tyr) + 9 L-Alanyl-tRNA(Ala) + 17 L-Arginyl-tRNA(Arg) + 10 L-Asparaginyl-tRNA(Asn) + L-Cysteinyl-tRNA(Cys) + 7 L-Glutaminyl-tRNA(Gln) + 10 Glycyl-tRNA(Gly) + 5 L-Histidyl-tRNA(His) + 10 L-Isoleucyl-tRNA(Ile) + 14 L-Leucyl-tRNA(Leu) + 12 L-Lysine-tRNA (Lys) + 4 L-Methionyl-tRNA (Met) + 3 L-Phenylalanyl-tRNA(Phe) + 2 L-Prolyl-tRNA(Pro) + 7 L-Seryl-tRNA(Ser) + 11 L-Threonyl-tRNA(Thr) + 2 L-Tryptophanyl-tRNA(Trp) + 10 L-Valyl-tRNA(Val) + 8 L-Aspartyl-tRNA(Asp) + 7 L-Glutamyl-tRNA(Glu) → 618 H+ + 618 Phosphate + 309 ADP + 309 GDP + 5 tRNA(Tyr) + 9 tRNA(Ala) + 17 tRNA(Arg) + 10 tRNA(Asn) + tRNA(Cys) + 7 tRNA(Gln) + 10 tRNA(Gly) + 5 tRNA(His) + 10 tRNA(Ile) + 14 tRNA(Leu) + 12 tRNA(Lys) + 4 tRNA(Met) + 3 tRNA(Phe) + 2 tRNA(Pro) + 7 tRNA(Ser) + 11 tRNA(Thr) + 2 tRNA(Trp) + 10 tRNA(Val) + 8 tRNA(Asp) + 7 tRNA (Glu) + PAS_chr2-1_0783_peptide  (cytoplasm)

17946. r_PAS_chr2-1_0861_peptide_translation
   2074 H2O + 1037 ATP + 1037 GTP + 9 L-Tyrosyl-tRNA(Tyr) + 28 L-Alanyl-tRNA(Ala) + 11 L-Arginyl-tRNA(Arg) + 24 L-Asparaginyl-tRNA(Asn) + L-Cysteinyl-tRNA(Cys) + 31 L-Glutaminyl-tRNA(Gln) + 12 Glycyl-tRNA(Gly) + 6 L-Histidyl-tRNA(His) + 25 L-Isoleucyl-tRNA(Ile) + 39 L-Leucyl-tRNA(Leu) + 46 L-Lysine-tRNA (Lys) + 8 L-Methionyl-tRNA (Met) + 19 L-Phenylalanyl-tRNA(Phe) + 18 L-Prolyl-tRNA(Pro) + 40 L-Seryl-tRNA(Ser) + 24 L-Threonyl-tRNA(Thr) + 2 L-Tryptophanyl-tRNA(Trp) + 29 L-Valyl-tRNA(Val) + 51 L-Aspartyl-tRNA(Asp) + 95 L-Glutamyl-tRNA(Glu) → 2074 H+ + 2074 Phosphate + 1037 ADP + 1037 GDP + 9 tRNA(Tyr) + 28 tRNA(Ala) + 11 tRNA(Arg) + 24 tRNA(Asn) + tRNA(Cys) + 31 tRNA(Gln) + 12 tRNA(Gly) + 6 tRNA(His) + 25 tRNA(Ile) + 39 tRNA(Leu) + 46 tRNA(Lys) + 8 tRNA(Met) + 19 tRNA(Phe) + 18 tRNA(Pro) + 40 tRNA(Ser) + 24 tRNA(Thr) + 2 tRNA(Trp) + 29 tRNA(Val) + 51 tRNA(Asp) + 95 tRNA (Glu) + PAS_chr2-1_0861_peptide  (cytoplasm)

17947. r_PAS_chr2-1_0863_peptide_translation
   2102 H2O + 1051 ATP + 1051 GTP + 10 L-Tyrosyl-tRNA(Tyr) + 21 L-Alanyl-tRNA(Ala) + 27 L-Arginyl-tRNA(Arg) + 30 L-Asparaginyl-tRNA(Asn) + 5 L-Cysteinyl-tRNA(Cys) + 17 L-Glutaminyl-tRNA(Gln) + 38 Glycyl-tRNA(Gly) + 9 L-Histidyl-tRNA(His) + 27 L-Isoleucyl-tRNA(Ile) + 46 L-Leucyl-tRNA(Leu) + 34 L-Lysine-tRNA (Lys) + 8 L-Methionyl-tRNA (Met) + 22 L-Phenylalanyl-tRNA(Phe) + 17 L-Prolyl-tRNA(Pro) + 40 L-Seryl-tRNA(Ser) + 34 L-Threonyl-tRNA(Thr) + 11 L-Tryptophanyl-tRNA(Trp) + 36 L-Valyl-tRNA(Val) + 52 L-Aspartyl-tRNA(Asp) + 41 L-Glutamyl-tRNA(Glu) → 2102 H+ + 2102 Phosphate + 1051 ADP + 1051 GDP + 10 tRNA(Tyr) + 21 tRNA(Ala) + 27 tRNA(Arg) + 30 tRNA(Asn) + 5 tRNA(Cys) + 17 tRNA(Gln) + 38 tRNA(Gly) + 9 tRNA(His) + 27 tRNA(Ile) + 46 tRNA(Leu) + 34 tRNA(Lys) + 8 tRNA(Met) + 22 tRNA(Phe) + 17 tRNA(Pro) + 40 tRNA(Ser) + 34 tRNA(Thr) + 11 tRNA(Trp) + 36 tRNA(Val) + 52 tRNA(Asp) + 41 tRNA (Glu) + PAS_chr2-1_0863_peptide  (cytoplasm)

17948. r_PAS_chr2-2_0045_peptide_translation
   7202 H2O + 3601 ATP + 3601 GTP + 45 L-Tyrosyl-tRNA(Tyr) + 119 L-Alanyl-tRNA(Ala) + 69 L-Arginyl-tRNA(Arg) + 80 L-Asparaginyl-tRNA(Asn) + 12 L-Cysteinyl-tRNA(Cys) + 74 L-Glutaminyl-tRNA(Gln) + 41 Glycyl-tRNA(Gly) + 26 L-Histidyl-tRNA(His) + 126 L-Isoleucyl-tRNA(Ile) + 252 L-Leucyl-tRNA(Leu) + 115 L-Lysine-tRNA (Lys) + 24 L-Methionyl-tRNA (Met) + 106 L-Phenylalanyl-tRNA(Phe) + 56 L-Prolyl-tRNA(Pro) + 213 L-Seryl-tRNA(Ser) + 91 L-Threonyl-tRNA(Thr) + 10 L-Tryptophanyl-tRNA(Trp) + 117 L-Valyl-tRNA(Val) + 95 L-Aspartyl-tRNA(Asp) + 129 L-Glutamyl-tRNA(Glu) → 7202 H+ + 7202 Phosphate + 3601 ADP + 3601 GDP + 45 tRNA(Tyr) + 119 tRNA(Ala) + 69 tRNA(Arg) + 80 tRNA(Asn) + 12 tRNA(Cys) + 74 tRNA(Gln) + 41 tRNA(Gly) + 26 tRNA(His) + 126 tRNA(Ile) + 252 tRNA(Leu) + 115 tRNA(Lys) + 24 tRNA(Met) + 106 tRNA(Phe) + 56 tRNA(Pro) + 213 tRNA(Ser) + 91 tRNA(Thr) + 10 tRNA(Trp) + 117 tRNA(Val) + 95 tRNA(Asp) + 129 tRNA (Glu) + PAS_chr2-2_0045_peptide  (cytoplasm)

17949. r_PAS_chr2-2_0054_peptide_translation
   894 H2O + 447 ATP + 447 GTP + 11 L-Tyrosyl-tRNA(Tyr) + 18 L-Alanyl-tRNA(Ala) + 23 L-Arginyl-tRNA(Arg) + 9 L-Asparaginyl-tRNA(Asn) + 5 L-Cysteinyl-tRNA(Cys) + 9 L-Glutaminyl-tRNA(Gln) + 15 Glycyl-tRNA(Gly) + 5 L-Histidyl-tRNA(His) + 16 L-Isoleucyl-tRNA(Ile) + 16 L-Leucyl-tRNA(Leu) + 19 L-Lysine-tRNA (Lys) + 5 L-Methionyl-tRNA (Met) + 7 L-Phenylalanyl-tRNA(Phe) + 12 L-Prolyl-tRNA(Pro) + 12 L-Seryl-tRNA(Ser) + 6 L-Threonyl-tRNA(Thr) + 2 L-Tryptophanyl-tRNA(Trp) + 11 L-Valyl-tRNA(Val) + 12 L-Aspartyl-tRNA(Asp) + 10 L-Glutamyl-tRNA(Glu) → 894 H+ + 894 Phosphate + 447 ADP + 447 GDP + 11 tRNA(Tyr) + 18 tRNA(Ala) + 23 tRNA(Arg) + 9 tRNA(Asn) + 5 tRNA(Cys) + 9 tRNA(Gln) + 15 tRNA(Gly) + 5 tRNA(His) + 16 tRNA(Ile) + 16 tRNA(Leu) + 19 tRNA(Lys) + 5 tRNA(Met) + 7 tRNA(Phe) + 12 tRNA(Pro) + 12 tRNA(Ser) + 6 tRNA(Thr) + 2 tRNA(Trp) + 11 tRNA(Val) + 12 tRNA(Asp) + 10 tRNA (Glu) + PAS_chr2-2_0054_peptide  (cytoplasm)

17950. r_PAS_chr2-2_0055_peptide_translation
   674 H2O + 337 ATP + 337 GTP + 9 L-Tyrosyl-tRNA(Tyr) + 17 L-Alanyl-tRNA(Ala) + 11 L-Arginyl-tRNA(Arg) + 5 L-Asparaginyl-tRNA(Asn) + 2 L-Cysteinyl-tRNA(Cys) + 10 L-Glutaminyl-tRNA(Gln) + 5 Glycyl-tRNA(Gly) + 6 L-Histidyl-tRNA(His) + 4 L-Isoleucyl-tRNA(Ile) + 16 L-Leucyl-tRNA(Leu) + 18 L-Lysine-tRNA (Lys) + 6 L-Methionyl-tRNA (Met) + 2 L-Phenylalanyl-tRNA(Phe) + 6 L-Prolyl-tRNA(Pro) + 10 L-Seryl-tRNA(Ser) + 6 L-Threonyl-tRNA(Thr) + 9 L-Valyl-tRNA(Val) + 11 L-Aspartyl-tRNA(Asp) + 15 L-Glutamyl-tRNA(Glu) → 674 H+ + 674 Phosphate + 337 ADP + 337 GDP + 9 tRNA(Tyr) + 17 tRNA(Ala) + 11 tRNA(Arg) + 5 tRNA(Asn) + 2 tRNA(Cys) + 10 tRNA(Gln) + 5 tRNA(Gly) + 6 tRNA(His) + 4 tRNA(Ile) + 16 tRNA(Leu) + 18 tRNA(Lys) + 6 tRNA(Met) + 2 tRNA(Phe) + 6 tRNA(Pro) + 10 tRNA(Ser) + 6 tRNA(Thr) + 9 tRNA(Val) + 11 tRNA(Asp) + 15 tRNA (Glu) + PAS_chr2-2_0055_peptide  (cytoplasm)

17951. r_PAS_chr2-2_0073_peptide_translation
   826 H2O + 413 ATP + 413 GTP + 8 L-Tyrosyl-tRNA(Tyr) + 16 L-Alanyl-tRNA(Ala) + 8 L-Arginyl-tRNA(Arg) + 13 L-Asparaginyl-tRNA(Asn) + 5 L-Cysteinyl-tRNA(Cys) + 6 L-Glutaminyl-tRNA(Gln) + 17 Glycyl-tRNA(Gly) + L-Histidyl-tRNA(His) + 13 L-Isoleucyl-tRNA(Ile) + 18 L-Leucyl-tRNA(Leu) + 11 L-Lysine-tRNA (Lys) + 5 L-Methionyl-tRNA (Met) + 13 L-Phenylalanyl-tRNA(Phe) + 7 L-Prolyl-tRNA(Pro) + 16 L-Seryl-tRNA(Ser) + 11 L-Threonyl-tRNA(Thr) + L-Tryptophanyl-tRNA(Trp) + 13 L-Valyl-tRNA(Val) + 14 L-Aspartyl-tRNA(Asp) + 10 L-Glutamyl-tRNA(Glu) → 826 H+ + 826 Phosphate + 413 ADP + 413 GDP + 8 tRNA(Tyr) + 16 tRNA(Ala) + 8 tRNA(Arg) + 13 tRNA(Asn) + 5 tRNA(Cys) + 6 tRNA(Gln) + 17 tRNA(Gly) + tRNA(His) + 13 tRNA(Ile) + 18 tRNA(Leu) + 11 tRNA(Lys) + 5 tRNA(Met) + 13 tRNA(Phe) + 7 tRNA(Pro) + 16 tRNA(Ser) + 11 tRNA(Thr) + tRNA(Trp) + 13 tRNA(Val) + 14 tRNA(Asp) + 10 tRNA (Glu) + PAS_chr2-2_0073_peptide  (cytoplasm)

17952. r_PAS_chr2-2_0099_peptide_translation
   1454 H2O + 727 ATP + 727 GTP + 8 L-Tyrosyl-tRNA(Tyr) + 30 L-Alanyl-tRNA(Ala) + 25 L-Arginyl-tRNA(Arg) + 12 L-Asparaginyl-tRNA(Asn) + L-Cysteinyl-tRNA(Cys) + 18 L-Glutaminyl-tRNA(Gln) + 15 Glycyl-tRNA(Gly) + 6 L-Histidyl-tRNA(His) + 13 L-Isoleucyl-tRNA(Ile) + 26 L-Leucyl-tRNA(Leu) + 45 L-Lysine-tRNA (Lys) + 5 L-Methionyl-tRNA (Met) + 9 L-Phenylalanyl-tRNA(Phe) + 10 L-Prolyl-tRNA(Pro) + 31 L-Seryl-tRNA(Ser) + 13 L-Threonyl-tRNA(Thr) + L-Tryptophanyl-tRNA(Trp) + 11 L-Valyl-tRNA(Val) + 40 L-Aspartyl-tRNA(Asp) + 44 L-Glutamyl-tRNA(Glu) → 1454 H+ + 1454 Phosphate + 727 ADP + 727 GDP + 8 tRNA(Tyr) + 30 tRNA(Ala) + 25 tRNA(Arg) + 12 tRNA(Asn) + tRNA(Cys) + 18 tRNA(Gln) + 15 tRNA(Gly) + 6 tRNA(His) + 13 tRNA(Ile) + 26 tRNA(Leu) + 45 tRNA(Lys) + 5 tRNA(Met) + 9 tRNA(Phe) + 10 tRNA(Pro) + 31 tRNA(Ser) + 13 tRNA(Thr) + tRNA(Trp) + 11 tRNA(Val) + 40 tRNA(Asp) + 44 tRNA (Glu) + PAS_chr2-2_0099_peptide  (cytoplasm)

17953. r_PAS_chr2-2_0106_peptide_translation
   1078 H2O + 539 ATP + 539 GTP + 9 L-Tyrosyl-tRNA(Tyr) + 12 L-Alanyl-tRNA(Ala) + 12 L-Arginyl-tRNA(Arg) + 9 L-Asparaginyl-tRNA(Asn) + L-Cysteinyl-tRNA(Cys) + 6 L-Glutaminyl-tRNA(Gln) + 9 Glycyl-tRNA(Gly) + 6 L-Histidyl-tRNA(His) + 26 L-Isoleucyl-tRNA(Ile) + 24 L-Leucyl-tRNA(Leu) + 33 L-Lysine-tRNA (Lys) + 5 L-Methionyl-tRNA (Met) + 9 L-Phenylalanyl-tRNA(Phe) + 17 L-Prolyl-tRNA(Pro) + 26 L-Seryl-tRNA(Ser) + 15 L-Threonyl-tRNA(Thr) + 13 L-Valyl-tRNA(Val) + 18 L-Aspartyl-tRNA(Asp) + 19 L-Glutamyl-tRNA(Glu) → 1078 H+ + 1078 Phosphate + 539 ADP + 539 GDP + 9 tRNA(Tyr) + 12 tRNA(Ala) + 12 tRNA(Arg) + 9 tRNA(Asn) + tRNA(Cys) + 6 tRNA(Gln) + 9 tRNA(Gly) + 6 tRNA(His) + 26 tRNA(Ile) + 24 tRNA(Leu) + 33 tRNA(Lys) + 5 tRNA(Met) + 9 tRNA(Phe) + 17 tRNA(Pro) + 26 tRNA(Ser) + 15 tRNA(Thr) + 13 tRNA(Val) + 18 tRNA(Asp) + 19 tRNA (Glu) + PAS_chr2-2_0106_peptide  (cytoplasm)

17954. r_PAS_chr2-2_0109_peptide_translation
   686 H2O + 343 ATP + 343 GTP + 4 L-Tyrosyl-tRNA(Tyr) + 19 L-Alanyl-tRNA(Ala) + 15 L-Arginyl-tRNA(Arg) + 10 L-Asparaginyl-tRNA(Asn) + L-Cysteinyl-tRNA(Cys) + 9 L-Glutaminyl-tRNA(Gln) + 8 Glycyl-tRNA(Gly) + 4 L-Histidyl-tRNA(His) + 11 L-Isoleucyl-tRNA(Ile) + 12 L-Leucyl-tRNA(Leu) + 13 L-Lysine-tRNA (Lys) + 2 L-Methionyl-tRNA (Met) + 6 L-Phenylalanyl-tRNA(Phe) + 8 L-Prolyl-tRNA(Pro) + 15 L-Seryl-tRNA(Ser) + 7 L-Threonyl-tRNA(Thr) + 2 L-Tryptophanyl-tRNA(Trp) + 6 L-Valyl-tRNA(Val) + 8 L-Aspartyl-tRNA(Asp) + 11 L-Glutamyl-tRNA(Glu) → 686 H+ + 686 Phosphate + 343 ADP + 343 GDP + 4 tRNA(Tyr) + 19 tRNA(Ala) + 15 tRNA(Arg) + 10 tRNA(Asn) + tRNA(Cys) + 9 tRNA(Gln) + 8 tRNA(Gly) + 4 tRNA(His) + 11 tRNA(Ile) + 12 tRNA(Leu) + 13 tRNA(Lys) + 2 tRNA(Met) + 6 tRNA(Phe) + 8 tRNA(Pro) + 15 tRNA(Ser) + 7 tRNA(Thr) + 2 tRNA(Trp) + 6 tRNA(Val) + 8 tRNA(Asp) + 11 tRNA (Glu) + PAS_chr2-2_0109_peptide  (cytoplasm)

17955. r_PAS_chr2-2_0129_peptide_translation
   1050 H2O + 525 ATP + 525 GTP + 5 L-Tyrosyl-tRNA(Tyr) + 16 L-Alanyl-tRNA(Ala) + 15 L-Arginyl-tRNA(Arg) + 9 L-Asparaginyl-tRNA(Asn) + L-Cysteinyl-tRNA(Cys) + 10 L-Glutaminyl-tRNA(Gln) + 18 Glycyl-tRNA(Gly) + 7 L-Histidyl-tRNA(His) + 16 L-Isoleucyl-tRNA(Ile) + 17 L-Leucyl-tRNA(Leu) + 42 L-Lysine-tRNA (Lys) + 8 L-Methionyl-tRNA (Met) + 6 L-Phenylalanyl-tRNA(Phe) + 13 L-Prolyl-tRNA(Pro) + 13 L-Seryl-tRNA(Ser) + 16 L-Threonyl-tRNA(Thr) + 3 L-Tryptophanyl-tRNA(Trp) + 19 L-Valyl-tRNA(Val) + 9 L-Aspartyl-tRNA(Asp) + 19 L-Glutamyl-tRNA(Glu) → 1050 H+ + 1050 Phosphate + 525 ADP + 525 GDP + 5 tRNA(Tyr) + 16 tRNA(Ala) + 15 tRNA(Arg) + 9 tRNA(Asn) + tRNA(Cys) + 10 tRNA(Gln) + 18 tRNA(Gly) + 7 tRNA(His) + 16 tRNA(Ile) + 17 tRNA(Leu) + 42 tRNA(Lys) + 8 tRNA(Met) + 6 tRNA(Phe) + 13 tRNA(Pro) + 13 tRNA(Ser) + 16 tRNA(Thr) + 3 tRNA(Trp) + 19 tRNA(Val) + 9 tRNA(Asp) + 19 tRNA (Glu) + PAS_chr2-2_0129_peptide  (cytoplasm)

17956. r_PAS_chr2-2_0130_peptide_translation
   1438 H2O + 719 ATP + 719 GTP + 7 L-Tyrosyl-tRNA(Tyr) + 19 L-Alanyl-tRNA(Ala) + 24 L-Arginyl-tRNA(Arg) + 16 L-Asparaginyl-tRNA(Asn) + 13 L-Glutaminyl-tRNA(Gln) + 17 Glycyl-tRNA(Gly) + 3 L-Histidyl-tRNA(His) + 16 L-Isoleucyl-tRNA(Ile) + 25 L-Leucyl-tRNA(Leu) + 43 L-Lysine-tRNA (Lys) + 14 L-Methionyl-tRNA (Met) + 6 L-Phenylalanyl-tRNA(Phe) + 10 L-Prolyl-tRNA(Pro) + 37 L-Seryl-tRNA(Ser) + 17 L-Threonyl-tRNA(Thr) + 2 L-Tryptophanyl-tRNA(Trp) + 15 L-Valyl-tRNA(Val) + 18 L-Aspartyl-tRNA(Asp) + 57 L-Glutamyl-tRNA(Glu) → 1438 H+ + 1438 Phosphate + 719 ADP + 719 GDP + 7 tRNA(Tyr) + 19 tRNA(Ala) + 24 tRNA(Arg) + 16 tRNA(Asn) + 13 tRNA(Gln) + 17 tRNA(Gly) + 3 tRNA(His) + 16 tRNA(Ile) + 25 tRNA(Leu) + 43 tRNA(Lys) + 14 tRNA(Met) + 6 tRNA(Phe) + 10 tRNA(Pro) + 37 tRNA(Ser) + 17 tRNA(Thr) + 2 tRNA(Trp) + 15 tRNA(Val) + 18 tRNA(Asp) + 57 tRNA (Glu) + PAS_chr2-2_0130_peptide  (cytoplasm)

17957. r_PAS_chr2-2_0196_peptide_translation
   2794 H2O + 1397 ATP + 1397 GTP + 32 L-Tyrosyl-tRNA(Tyr) + 20 L-Alanyl-tRNA(Ala) + 37 L-Arginyl-tRNA(Arg) + 55 L-Asparaginyl-tRNA(Asn) + 5 L-Cysteinyl-tRNA(Cys) + 24 L-Glutaminyl-tRNA(Gln) + 17 Glycyl-tRNA(Gly) + 16 L-Histidyl-tRNA(His) + 37 L-Isoleucyl-tRNA(Ile) + 74 L-Leucyl-tRNA(Leu) + 65 L-Lysine-tRNA (Lys) + 19 L-Methionyl-tRNA (Met) + 41 L-Phenylalanyl-tRNA(Phe) + 22 L-Prolyl-tRNA(Pro) + 53 L-Seryl-tRNA(Ser) + 31 L-Threonyl-tRNA(Thr) + 2 L-Tryptophanyl-tRNA(Trp) + 29 L-Valyl-tRNA(Val) + 53 L-Aspartyl-tRNA(Asp) + 66 L-Glutamyl-tRNA(Glu) → 2794 H+ + 2794 Phosphate + 1397 ADP + 1397 GDP + 32 tRNA(Tyr) + 20 tRNA(Ala) + 37 tRNA(Arg) + 55 tRNA(Asn) + 5 tRNA(Cys) + 24 tRNA(Gln) + 17 tRNA(Gly) + 16 tRNA(His) + 37 tRNA(Ile) + 74 tRNA(Leu) + 65 tRNA(Lys) + 19 tRNA(Met) + 41 tRNA(Phe) + 22 tRNA(Pro) + 53 tRNA(Ser) + 31 tRNA(Thr) + 2 tRNA(Trp) + 29 tRNA(Val) + 53 tRNA(Asp) + 66 tRNA (Glu) + PAS_chr2-2_0196_peptide  (cytoplasm)

17958. r_PAS_chr2-2_0229_peptide_translation
   638 H2O + 319 ATP + 319 GTP + 3 L-Tyrosyl-tRNA(Tyr) + 6 L-Alanyl-tRNA(Ala) + 2 L-Arginyl-tRNA(Arg) + 6 L-Asparaginyl-tRNA(Asn) + 3 L-Glutaminyl-tRNA(Gln) + 9 Glycyl-tRNA(Gly) + 2 L-Histidyl-tRNA(His) + 6 L-Isoleucyl-tRNA(Ile) + 14 L-Leucyl-tRNA(Leu) + 19 L-Lysine-tRNA (Lys) + 3 L-Methionyl-tRNA (Met) + 8 L-Phenylalanyl-tRNA(Phe) + 6 L-Prolyl-tRNA(Pro) + 17 L-Seryl-tRNA(Ser) + 10 L-Threonyl-tRNA(Thr) + 20 L-Valyl-tRNA(Val) + 9 L-Aspartyl-tRNA(Asp) + 16 L-Glutamyl-tRNA(Glu) → 638 H+ + 638 Phosphate + 319 ADP + 319 GDP + 3 tRNA(Tyr) + 6 tRNA(Ala) + 2 tRNA(Arg) + 6 tRNA(Asn) + 3 tRNA(Gln) + 9 tRNA(Gly) + 2 tRNA(His) + 6 tRNA(Ile) + 14 tRNA(Leu) + 19 tRNA(Lys) + 3 tRNA(Met) + 8 tRNA(Phe) + 6 tRNA(Pro) + 17 tRNA(Ser) + 10 tRNA(Thr) + 20 tRNA(Val) + 9 tRNA(Asp) + 16 tRNA (Glu) + PAS_chr2-2_0229_peptide  (cytoplasm)

17959. r_PAS_chr2-2_0242_peptide_translation
   738 H2O + 369 ATP + 369 GTP + 6 L-Tyrosyl-tRNA(Tyr) + 5 L-Alanyl-tRNA(Ala) + 13 L-Arginyl-tRNA(Arg) + 6 L-Asparaginyl-tRNA(Asn) + 2 L-Cysteinyl-tRNA(Cys) + 11 L-Glutaminyl-tRNA(Gln) + 6 Glycyl-tRNA(Gly) + 7 L-Histidyl-tRNA(His) + 9 L-Isoleucyl-tRNA(Ile) + 20 L-Leucyl-tRNA(Leu) + 23 L-Lysine-tRNA (Lys) + 8 L-Methionyl-tRNA (Met) + 8 L-Phenylalanyl-tRNA(Phe) + 4 L-Prolyl-tRNA(Pro) + 11 L-Seryl-tRNA(Ser) + 5 L-Threonyl-tRNA(Thr) + 2 L-Tryptophanyl-tRNA(Trp) + 15 L-Valyl-tRNA(Val) + 15 L-Aspartyl-tRNA(Asp) + 8 L-Glutamyl-tRNA(Glu) → 738 H+ + 738 Phosphate + 369 ADP + 369 GDP + 6 tRNA(Tyr) + 5 tRNA(Ala) + 13 tRNA(Arg) + 6 tRNA(Asn) + 2 tRNA(Cys) + 11 tRNA(Gln) + 6 tRNA(Gly) + 7 tRNA(His) + 9 tRNA(Ile) + 20 tRNA(Leu) + 23 tRNA(Lys) + 8 tRNA(Met) + 8 tRNA(Phe) + 4 tRNA(Pro) + 11 tRNA(Ser) + 5 tRNA(Thr) + 2 tRNA(Trp) + 15 tRNA(Val) + 15 tRNA(Asp) + 8 tRNA (Glu) + PAS_chr2-2_0242_peptide  (cytoplasm)

17960. r_PAS_chr2-2_0247_peptide_translation
   890 H2O + 445 ATP + 445 GTP + 14 L-Tyrosyl-tRNA(Tyr) + 3 L-Alanyl-tRNA(Ala) + 12 L-Arginyl-tRNA(Arg) + 5 L-Asparaginyl-tRNA(Asn) + 6 L-Cysteinyl-tRNA(Cys) + 8 L-Glutaminyl-tRNA(Gln) + 12 Glycyl-tRNA(Gly) + 5 L-Histidyl-tRNA(His) + 17 L-Isoleucyl-tRNA(Ile) + 20 L-Leucyl-tRNA(Leu) + 13 L-Lysine-tRNA (Lys) + 7 L-Methionyl-tRNA (Met) + 13 L-Phenylalanyl-tRNA(Phe) + 13 L-Prolyl-tRNA(Pro) + 17 L-Seryl-tRNA(Ser) + 14 L-Threonyl-tRNA(Thr) + 3 L-Tryptophanyl-tRNA(Trp) + 6 L-Valyl-tRNA(Val) + 21 L-Aspartyl-tRNA(Asp) + 13 L-Glutamyl-tRNA(Glu) → 890 H+ + 890 Phosphate + 445 ADP + 445 GDP + 14 tRNA(Tyr) + 3 tRNA(Ala) + 12 tRNA(Arg) + 5 tRNA(Asn) + 6 tRNA(Cys) + 8 tRNA(Gln) + 12 tRNA(Gly) + 5 tRNA(His) + 17 tRNA(Ile) + 20 tRNA(Leu) + 13 tRNA(Lys) + 7 tRNA(Met) + 13 tRNA(Phe) + 13 tRNA(Pro) + 17 tRNA(Ser) + 14 tRNA(Thr) + 3 tRNA(Trp) + 6 tRNA(Val) + 21 tRNA(Asp) + 13 tRNA (Glu) + PAS_chr2-2_0247_peptide  (cytoplasm)

17961. r_PAS_chr2-2_0257_peptide_translation
   478 H2O + 239 ATP + 239 GTP + 2 L-Tyrosyl-tRNA(Tyr) + 6 L-Alanyl-tRNA(Ala) + 8 L-Arginyl-tRNA(Arg) + 5 L-Asparaginyl-tRNA(Asn) + 10 L-Glutaminyl-tRNA(Gln) + 4 Glycyl-tRNA(Gly) + 2 L-Histidyl-tRNA(His) + 12 L-Isoleucyl-tRNA(Ile) + 6 L-Leucyl-tRNA(Leu) + 13 L-Lysine-tRNA (Lys) + 5 L-Methionyl-tRNA (Met) + L-Phenylalanyl-tRNA(Phe) + 5 L-Prolyl-tRNA(Pro) + 7 L-Seryl-tRNA(Ser) + 11 L-Threonyl-tRNA(Thr) + L-Tryptophanyl-tRNA(Trp) + 9 L-Valyl-tRNA(Val) + 7 L-Aspartyl-tRNA(Asp) + 5 L-Glutamyl-tRNA(Glu) → 478 H+ + 478 Phosphate + 239 ADP + 239 GDP + 2 tRNA(Tyr) + 6 tRNA(Ala) + 8 tRNA(Arg) + 5 tRNA(Asn) + 10 tRNA(Gln) + 4 tRNA(Gly) + 2 tRNA(His) + 12 tRNA(Ile) + 6 tRNA(Leu) + 13 tRNA(Lys) + 5 tRNA(Met) + tRNA(Phe) + 5 tRNA(Pro) + 7 tRNA(Ser) + 11 tRNA(Thr) + tRNA(Trp) + 9 tRNA(Val) + 7 tRNA(Asp) + 5 tRNA (Glu) + PAS_chr2-2_0257_peptide  (cytoplasm)

17962. r_PAS_chr2-2_0326_peptide_translation
   438 H2O + 219 ATP + 219 GTP + 4 L-Tyrosyl-tRNA(Tyr) + 13 L-Alanyl-tRNA(Ala) + 6 L-Arginyl-tRNA(Arg) + L-Asparaginyl-tRNA(Asn) + 7 L-Glutaminyl-tRNA(Gln) + 5 Glycyl-tRNA(Gly) + 2 L-Histidyl-tRNA(His) + 6 L-Isoleucyl-tRNA(Ile) + 7 L-Leucyl-tRNA(Leu) + 17 L-Lysine-tRNA (Lys) + 5 L-Methionyl-tRNA (Met) + 4 L-Prolyl-tRNA(Pro) + 9 L-Seryl-tRNA(Ser) + 3 L-Threonyl-tRNA(Thr) + L-Tryptophanyl-tRNA(Trp) + 10 L-Valyl-tRNA(Val) + 5 L-Aspartyl-tRNA(Asp) + 4 L-Glutamyl-tRNA(Glu) → 438 H+ + 438 Phosphate + 219 ADP + 219 GDP + 4 tRNA(Tyr) + 13 tRNA(Ala) + 6 tRNA(Arg) + tRNA(Asn) + 7 tRNA(Gln) + 5 tRNA(Gly) + 2 tRNA(His) + 6 tRNA(Ile) + 7 tRNA(Leu) + 17 tRNA(Lys) + 5 tRNA(Met) + 4 tRNA(Pro) + 9 tRNA(Ser) + 3 tRNA(Thr) + tRNA(Trp) + 10 tRNA(Val) + 5 tRNA(Asp) + 4 tRNA (Glu) + PAS_chr2-2_0326_peptide  (cytoplasm)

17963. r_PAS_chr2-2_0341_peptide_translation
   1250 H2O + 625 ATP + 625 GTP + 8 L-Tyrosyl-tRNA(Tyr) + 15 L-Alanyl-tRNA(Ala) + 15 L-Arginyl-tRNA(Arg) + 16 L-Asparaginyl-tRNA(Asn) + L-Cysteinyl-tRNA(Cys) + 18 L-Glutaminyl-tRNA(Gln) + 25 Glycyl-tRNA(Gly) + 9 L-Histidyl-tRNA(His) + 18 L-Isoleucyl-tRNA(Ile) + 34 L-Leucyl-tRNA(Leu) + 17 L-Lysine-tRNA (Lys) + 14 L-Methionyl-tRNA (Met) + 6 L-Phenylalanyl-tRNA(Phe) + 9 L-Prolyl-tRNA(Pro) + 24 L-Seryl-tRNA(Ser) + 15 L-Threonyl-tRNA(Thr) + 3 L-Tryptophanyl-tRNA(Trp) + 27 L-Valyl-tRNA(Val) + 18 L-Aspartyl-tRNA(Asp) + 20 L-Glutamyl-tRNA(Glu) → 1250 H+ + 1250 Phosphate + 625 ADP + 625 GDP + 8 tRNA(Tyr) + 15 tRNA(Ala) + 15 tRNA(Arg) + 16 tRNA(Asn) + tRNA(Cys) + 18 tRNA(Gln) + 25 tRNA(Gly) + 9 tRNA(His) + 18 tRNA(Ile) + 34 tRNA(Leu) + 17 tRNA(Lys) + 14 tRNA(Met) + 6 tRNA(Phe) + 9 tRNA(Pro) + 24 tRNA(Ser) + 15 tRNA(Thr) + 3 tRNA(Trp) + 27 tRNA(Val) + 18 tRNA(Asp) + 20 tRNA (Glu) + PAS_chr2-2_0341_peptide  (cytoplasm)

17964. r_PAS_chr2-2_0379_peptide_translation
   2438 H2O + 1219 ATP + 1219 GTP + 15 L-Tyrosyl-tRNA(Tyr) + 53 L-Alanyl-tRNA(Ala) + 35 L-Arginyl-tRNA(Arg) + 31 L-Asparaginyl-tRNA(Asn) + 5 L-Cysteinyl-tRNA(Cys) + 20 L-Glutaminyl-tRNA(Gln) + 28 Glycyl-tRNA(Gly) + 9 L-Histidyl-tRNA(His) + 33 L-Isoleucyl-tRNA(Ile) + 48 L-Leucyl-tRNA(Leu) + 53 L-Lysine-tRNA (Lys) + 10 L-Methionyl-tRNA (Met) + 26 L-Phenylalanyl-tRNA(Phe) + 30 L-Prolyl-tRNA(Pro) + 42 L-Seryl-tRNA(Ser) + 29 L-Threonyl-tRNA(Thr) + L-Tryptophanyl-tRNA(Trp) + 37 L-Valyl-tRNA(Val) + 46 L-Aspartyl-tRNA(Asp) + 58 L-Glutamyl-tRNA(Glu) → 2438 H+ + 2438 Phosphate + 1219 ADP + 1219 GDP + 15 tRNA(Tyr) + 53 tRNA(Ala) + 35 tRNA(Arg) + 31 tRNA(Asn) + 5 tRNA(Cys) + 20 tRNA(Gln) + 28 tRNA(Gly) + 9 tRNA(His) + 33 tRNA(Ile) + 48 tRNA(Leu) + 53 tRNA(Lys) + 10 tRNA(Met) + 26 tRNA(Phe) + 30 tRNA(Pro) + 42 tRNA(Ser) + 29 tRNA(Thr) + tRNA(Trp) + 37 tRNA(Val) + 46 tRNA(Asp) + 58 tRNA (Glu) + PAS_chr2-2_0379_peptide  (cytoplasm)

17965. r_PAS_chr2-2_0412_peptide_translation
   802 H2O + 401 ATP + 401 GTP + 4 L-Tyrosyl-tRNA(Tyr) + 16 L-Alanyl-tRNA(Ala) + 22 L-Arginyl-tRNA(Arg) + 10 L-Asparaginyl-tRNA(Asn) + 4 L-Cysteinyl-tRNA(Cys) + 10 L-Glutaminyl-tRNA(Gln) + 5 Glycyl-tRNA(Gly) + 3 L-Histidyl-tRNA(His) + 7 L-Isoleucyl-tRNA(Ile) + 15 L-Leucyl-tRNA(Leu) + 26 L-Lysine-tRNA (Lys) + 7 L-Methionyl-tRNA (Met) + 9 L-Phenylalanyl-tRNA(Phe) + 4 L-Prolyl-tRNA(Pro) + 11 L-Seryl-tRNA(Ser) + 9 L-Threonyl-tRNA(Thr) + L-Tryptophanyl-tRNA(Trp) + 10 L-Valyl-tRNA(Val) + 7 L-Aspartyl-tRNA(Asp) + 20 L-Glutamyl-tRNA(Glu) → 802 H+ + 802 Phosphate + 401 ADP + 401 GDP + 4 tRNA(Tyr) + 16 tRNA(Ala) + 22 tRNA(Arg) + 10 tRNA(Asn) + 4 tRNA(Cys) + 10 tRNA(Gln) + 5 tRNA(Gly) + 3 tRNA(His) + 7 tRNA(Ile) + 15 tRNA(Leu) + 26 tRNA(Lys) + 7 tRNA(Met) + 9 tRNA(Phe) + 4 tRNA(Pro) + 11 tRNA(Ser) + 9 tRNA(Thr) + tRNA(Trp) + 10 tRNA(Val) + 7 tRNA(Asp) + 20 tRNA (Glu) + PAS_chr2-2_0412_peptide  (cytoplasm)

17966. r_PAS_chr2-2_0476_peptide_translation
   1650 H2O + 825 ATP + 825 GTP + 10 L-Tyrosyl-tRNA(Tyr) + 18 L-Alanyl-tRNA(Ala) + 7 L-Arginyl-tRNA(Arg) + 11 L-Asparaginyl-tRNA(Asn) + L-Cysteinyl-tRNA(Cys) + 7 L-Glutaminyl-tRNA(Gln) + 29 Glycyl-tRNA(Gly) + 2 L-Histidyl-tRNA(His) + 25 L-Isoleucyl-tRNA(Ile) + 27 L-Leucyl-tRNA(Leu) + 52 L-Lysine-tRNA (Lys) + 4 L-Methionyl-tRNA (Met) + 11 L-Phenylalanyl-tRNA(Phe) + 25 L-Prolyl-tRNA(Pro) + 29 L-Seryl-tRNA(Ser) + 20 L-Threonyl-tRNA(Thr) + L-Tryptophanyl-tRNA(Trp) + 25 L-Valyl-tRNA(Val) + 48 L-Aspartyl-tRNA(Asp) + 60 L-Glutamyl-tRNA(Glu) → 1650 H+ + 1650 Phosphate + 825 ADP + 825 GDP + 10 tRNA(Tyr) + 18 tRNA(Ala) + 7 tRNA(Arg) + 11 tRNA(Asn) + tRNA(Cys) + 7 tRNA(Gln) + 29 tRNA(Gly) + 2 tRNA(His) + 25 tRNA(Ile) + 27 tRNA(Leu) + 52 tRNA(Lys) + 4 tRNA(Met) + 11 tRNA(Phe) + 25 tRNA(Pro) + 29 tRNA(Ser) + 20 tRNA(Thr) + tRNA(Trp) + 25 tRNA(Val) + 48 tRNA(Asp) + 60 tRNA (Glu) + PAS_chr2-2_0476_peptide  (cytoplasm)

17967. r_PAS_chr3_0038_peptide_translation
   1206 H2O + 603 ATP + 603 GTP + 5 L-Tyrosyl-tRNA(Tyr) + 12 L-Alanyl-tRNA(Ala) + 20 L-Arginyl-tRNA(Arg) + 14 L-Asparaginyl-tRNA(Asn) + L-Cysteinyl-tRNA(Cys) + 19 L-Glutaminyl-tRNA(Gln) + 11 Glycyl-tRNA(Gly) + 5 L-Histidyl-tRNA(His) + 20 L-Isoleucyl-tRNA(Ile) + 31 L-Leucyl-tRNA(Leu) + 28 L-Lysine-tRNA (Lys) + 6 L-Methionyl-tRNA (Met) + 10 L-Phenylalanyl-tRNA(Phe) + 14 L-Prolyl-tRNA(Pro) + 20 L-Seryl-tRNA(Ser) + 10 L-Threonyl-tRNA(Thr) + L-Tryptophanyl-tRNA(Trp) + 26 L-Valyl-tRNA(Val) + 12 L-Aspartyl-tRNA(Asp) + 36 L-Glutamyl-tRNA(Glu) → 1206 H+ + 1206 Phosphate + 603 ADP + 603 GDP + 5 tRNA(Tyr) + 12 tRNA(Ala) + 20 tRNA(Arg) + 14 tRNA(Asn) + tRNA(Cys) + 19 tRNA(Gln) + 11 tRNA(Gly) + 5 tRNA(His) + 20 tRNA(Ile) + 31 tRNA(Leu) + 28 tRNA(Lys) + 6 tRNA(Met) + 10 tRNA(Phe) + 14 tRNA(Pro) + 20 tRNA(Ser) + 10 tRNA(Thr) + tRNA(Trp) + 26 tRNA(Val) + 12 tRNA(Asp) + 36 tRNA (Glu) + PAS_chr3_0038_peptide  (cytoplasm)

17968. r_PAS_chr3_0054_peptide_translation
   730 H2O + 365 ATP + 365 GTP + 11 L-Tyrosyl-tRNA(Tyr) + 9 L-Alanyl-tRNA(Ala) + 18 L-Arginyl-tRNA(Arg) + 4 L-Asparaginyl-tRNA(Asn) + 7 L-Glutaminyl-tRNA(Gln) + 6 Glycyl-tRNA(Gly) + 5 L-Histidyl-tRNA(His) + 10 L-Isoleucyl-tRNA(Ile) + 12 L-Leucyl-tRNA(Leu) + 16 L-Lysine-tRNA (Lys) + 5 L-Methionyl-tRNA (Met) + 8 L-Phenylalanyl-tRNA(Phe) + 10 L-Prolyl-tRNA(Pro) + 11 L-Seryl-tRNA(Ser) + 13 L-Threonyl-tRNA(Thr) + 2 L-Tryptophanyl-tRNA(Trp) + 15 L-Valyl-tRNA(Val) + 7 L-Aspartyl-tRNA(Asp) + 13 L-Glutamyl-tRNA(Glu) → 730 H+ + 730 Phosphate + 365 ADP + 365 GDP + 11 tRNA(Tyr) + 9 tRNA(Ala) + 18 tRNA(Arg) + 4 tRNA(Asn) + 7 tRNA(Gln) + 6 tRNA(Gly) + 5 tRNA(His) + 10 tRNA(Ile) + 12 tRNA(Leu) + 16 tRNA(Lys) + 5 tRNA(Met) + 8 tRNA(Phe) + 10 tRNA(Pro) + 11 tRNA(Ser) + 13 tRNA(Thr) + 2 tRNA(Trp) + 15 tRNA(Val) + 7 tRNA(Asp) + 13 tRNA (Glu) + PAS_chr3_0054_peptide  (cytoplasm)

17969. r_PAS_chr3_0065_peptide_translation
   6782 H2O + 3391 ATP + 3391 GTP + 35 L-Tyrosyl-tRNA(Tyr) + 83 L-Alanyl-tRNA(Ala) + 71 L-Arginyl-tRNA(Arg) + 67 L-Asparaginyl-tRNA(Asn) + 9 L-Cysteinyl-tRNA(Cys) + 63 L-Glutaminyl-tRNA(Gln) + 93 Glycyl-tRNA(Gly) + 25 L-Histidyl-tRNA(His) + 112 L-Isoleucyl-tRNA(Ile) + 152 L-Leucyl-tRNA(Leu) + 152 L-Lysine-tRNA (Lys) + 27 L-Methionyl-tRNA (Met) + 83 L-Phenylalanyl-tRNA(Phe) + 56 L-Prolyl-tRNA(Pro) + 149 L-Seryl-tRNA(Ser) + 112 L-Threonyl-tRNA(Thr) + 14 L-Tryptophanyl-tRNA(Trp) + 140 L-Valyl-tRNA(Val) + 123 L-Aspartyl-tRNA(Asp) + 129 L-Glutamyl-tRNA(Glu) → 6782 H+ + 6782 Phosphate + 3391 ADP + 3391 GDP + 35 tRNA(Tyr) + 83 tRNA(Ala) + 71 tRNA(Arg) + 67 tRNA(Asn) + 9 tRNA(Cys) + 63 tRNA(Gln) + 93 tRNA(Gly) + 25 tRNA(His) + 112 tRNA(Ile) + 152 tRNA(Leu) + 152 tRNA(Lys) + 27 tRNA(Met) + 83 tRNA(Phe) + 56 tRNA(Pro) + 149 tRNA(Ser) + 112 tRNA(Thr) + 14 tRNA(Trp) + 140 tRNA(Val) + 123 tRNA(Asp) + 129 tRNA (Glu) + PAS_chr3_0065_peptide  (cytoplasm)

17970. r_PAS_chr3_0091_peptide_translation
   822 H2O + 411 ATP + 411 GTP + 5 L-Tyrosyl-tRNA(Tyr) + 28 L-Alanyl-tRNA(Ala) + 29 L-Arginyl-tRNA(Arg) + 9 L-Asparaginyl-tRNA(Asn) + 9 L-Glutaminyl-tRNA(Gln) + 10 Glycyl-tRNA(Gly) + 7 L-Histidyl-tRNA(His) + 10 L-Isoleucyl-tRNA(Ile) + 15 L-Leucyl-tRNA(Leu) + 24 L-Lysine-tRNA (Lys) + 4 L-Methionyl-tRNA (Met) + 3 L-Phenylalanyl-tRNA(Phe) + 4 L-Prolyl-tRNA(Pro) + 10 L-Seryl-tRNA(Ser) + 9 L-Threonyl-tRNA(Thr) + 2 L-Tryptophanyl-tRNA(Trp) + 7 L-Valyl-tRNA(Val) + 5 L-Aspartyl-tRNA(Asp) + 15 L-Glutamyl-tRNA(Glu) → 822 H+ + 822 Phosphate + 411 ADP + 411 GDP + 5 tRNA(Tyr) + 28 tRNA(Ala) + 29 tRNA(Arg) + 9 tRNA(Asn) + 9 tRNA(Gln) + 10 tRNA(Gly) + 7 tRNA(His) + 10 tRNA(Ile) + 15 tRNA(Leu) + 24 tRNA(Lys) + 4 tRNA(Met) + 3 tRNA(Phe) + 4 tRNA(Pro) + 10 tRNA(Ser) + 9 tRNA(Thr) + 2 tRNA(Trp) + 7 tRNA(Val) + 5 tRNA(Asp) + 15 tRNA (Glu) + PAS_chr3_0091_peptide  (cytoplasm)

17971. r_PAS_chr3_0094_peptide_translation
   4002 H2O + 2001 ATP + 2001 GTP + 25 L-Tyrosyl-tRNA(Tyr) + 48 L-Alanyl-tRNA(Ala) + 32 L-Arginyl-tRNA(Arg) + 52 L-Asparaginyl-tRNA(Asn) + 3 L-Cysteinyl-tRNA(Cys) + 38 L-Glutaminyl-tRNA(Gln) + 36 Glycyl-tRNA(Gly) + 23 L-Histidyl-tRNA(His) + 53 L-Isoleucyl-tRNA(Ile) + 104 L-Leucyl-tRNA(Leu) + 108 L-Lysine-tRNA (Lys) + 20 L-Methionyl-tRNA (Met) + 34 L-Phenylalanyl-tRNA(Phe) + 40 L-Prolyl-tRNA(Pro) + 108 L-Seryl-tRNA(Ser) + 57 L-Threonyl-tRNA(Thr) + 5 L-Tryptophanyl-tRNA(Trp) + 57 L-Valyl-tRNA(Val) + 85 L-Aspartyl-tRNA(Asp) + 72 L-Glutamyl-tRNA(Glu) → 4002 H+ + 4002 Phosphate + 2001 ADP + 2001 GDP + 25 tRNA(Tyr) + 48 tRNA(Ala) + 32 tRNA(Arg) + 52 tRNA(Asn) + 3 tRNA(Cys) + 38 tRNA(Gln) + 36 tRNA(Gly) + 23 tRNA(His) + 53 tRNA(Ile) + 104 tRNA(Leu) + 108 tRNA(Lys) + 20 tRNA(Met) + 34 tRNA(Phe) + 40 tRNA(Pro) + 108 tRNA(Ser) + 57 tRNA(Thr) + 5 tRNA(Trp) + 57 tRNA(Val) + 85 tRNA(Asp) + 72 tRNA (Glu) + PAS_chr3_0094_peptide  (cytoplasm)

17972. r_PAS_chr3_0110_peptide_translation
   2622 H2O + 1311 ATP + 1311 GTP + 19 L-Tyrosyl-tRNA(Tyr) + 35 L-Alanyl-tRNA(Ala) + 39 L-Arginyl-tRNA(Arg) + 30 L-Asparaginyl-tRNA(Asn) + 3 L-Cysteinyl-tRNA(Cys) + 23 L-Glutaminyl-tRNA(Gln) + 19 Glycyl-tRNA(Gly) + 7 L-Histidyl-tRNA(His) + 31 L-Isoleucyl-tRNA(Ile) + 33 L-Leucyl-tRNA(Leu) + 89 L-Lysine-tRNA (Lys) + 14 L-Methionyl-tRNA (Met) + 24 L-Phenylalanyl-tRNA(Phe) + 18 L-Prolyl-tRNA(Pro) + 64 L-Seryl-tRNA(Ser) + 27 L-Threonyl-tRNA(Thr) + 2 L-Tryptophanyl-tRNA(Trp) + 26 L-Valyl-tRNA(Val) + 73 L-Aspartyl-tRNA(Asp) + 79 L-Glutamyl-tRNA(Glu) → 2622 H+ + 2622 Phosphate + 1311 ADP + 1311 GDP + 19 tRNA(Tyr) + 35 tRNA(Ala) + 39 tRNA(Arg) + 30 tRNA(Asn) + 3 tRNA(Cys) + 23 tRNA(Gln) + 19 tRNA(Gly) + 7 tRNA(His) + 31 tRNA(Ile) + 33 tRNA(Leu) + 89 tRNA(Lys) + 14 tRNA(Met) + 24 tRNA(Phe) + 18 tRNA(Pro) + 64 tRNA(Ser) + 27 tRNA(Thr) + 2 tRNA(Trp) + 26 tRNA(Val) + 73 tRNA(Asp) + 79 tRNA (Glu) + PAS_chr3_0110_peptide  (cytoplasm)

17973. r_PAS_chr3_0117_peptide_translation
   5126 H2O + 2563 ATP + 2563 GTP + 52 L-Tyrosyl-tRNA(Tyr) + 58 L-Alanyl-tRNA(Ala) + 60 L-Arginyl-tRNA(Arg) + 65 L-Asparaginyl-tRNA(Asn) + 15 L-Cysteinyl-tRNA(Cys) + 58 L-Glutaminyl-tRNA(Gln) + 36 Glycyl-tRNA(Gly) + 22 L-Histidyl-tRNA(His) + 90 L-Isoleucyl-tRNA(Ile) + 140 L-Leucyl-tRNA(Leu) + 77 L-Lysine-tRNA (Lys) + 8 L-Methionyl-tRNA (Met) + 73 L-Phenylalanyl-tRNA(Phe) + 65 L-Prolyl-tRNA(Pro) + 115 L-Seryl-tRNA(Ser) + 75 L-Threonyl-tRNA(Thr) + 7 L-Tryptophanyl-tRNA(Trp) + 69 L-Valyl-tRNA(Val) + 93 L-Aspartyl-tRNA(Asp) + 103 L-Glutamyl-tRNA(Glu) → 5126 H+ + 5126 Phosphate + 2563 ADP + 2563 GDP + 52 tRNA(Tyr) + 58 tRNA(Ala) + 60 tRNA(Arg) + 65 tRNA(Asn) + 15 tRNA(Cys) + 58 tRNA(Gln) + 36 tRNA(Gly) + 22 tRNA(His) + 90 tRNA(Ile) + 140 tRNA(Leu) + 77 tRNA(Lys) + 8 tRNA(Met) + 73 tRNA(Phe) + 65 tRNA(Pro) + 115 tRNA(Ser) + 75 tRNA(Thr) + 7 tRNA(Trp) + 69 tRNA(Val) + 93 tRNA(Asp) + 103 tRNA (Glu) + PAS_chr3_0117_peptide  (cytoplasm)

17974. r_PAS_chr3_0131_peptide_translation
   762 H2O + 381 ATP + 381 GTP + 6 L-Tyrosyl-tRNA(Tyr) + 11 L-Alanyl-tRNA(Ala) + 15 L-Arginyl-tRNA(Arg) + 5 L-Asparaginyl-tRNA(Asn) + 5 L-Cysteinyl-tRNA(Cys) + 9 L-Glutaminyl-tRNA(Gln) + 7 Glycyl-tRNA(Gly) + 4 L-Histidyl-tRNA(His) + 14 L-Isoleucyl-tRNA(Ile) + 15 L-Leucyl-tRNA(Leu) + 22 L-Lysine-tRNA (Lys) + 5 L-Methionyl-tRNA (Met) + 7 L-Phenylalanyl-tRNA(Phe) + 12 L-Prolyl-tRNA(Pro) + 9 L-Seryl-tRNA(Ser) + 8 L-Threonyl-tRNA(Thr) + 17 L-Valyl-tRNA(Val) + 13 L-Aspartyl-tRNA(Asp) + 6 L-Glutamyl-tRNA(Glu) → 762 H+ + 762 Phosphate + 381 ADP + 381 GDP + 6 tRNA(Tyr) + 11 tRNA(Ala) + 15 tRNA(Arg) + 5 tRNA(Asn) + 5 tRNA(Cys) + 9 tRNA(Gln) + 7 tRNA(Gly) + 4 tRNA(His) + 14 tRNA(Ile) + 15 tRNA(Leu) + 22 tRNA(Lys) + 5 tRNA(Met) + 7 tRNA(Phe) + 12 tRNA(Pro) + 9 tRNA(Ser) + 8 tRNA(Thr) + 17 tRNA(Val) + 13 tRNA(Asp) + 6 tRNA (Glu) + PAS_chr3_0131_peptide  (cytoplasm)

17975. r_PAS_chr3_0160_peptide_translation
   1178 H2O + 589 ATP + 589 GTP + 8 L-Tyrosyl-tRNA(Tyr) + 19 L-Alanyl-tRNA(Ala) + 16 L-Arginyl-tRNA(Arg) + 17 L-Asparaginyl-tRNA(Asn) + 2 L-Cysteinyl-tRNA(Cys) + 11 L-Glutaminyl-tRNA(Gln) + 12 Glycyl-tRNA(Gly) + 10 L-Histidyl-tRNA(His) + 16 L-Isoleucyl-tRNA(Ile) + 33 L-Leucyl-tRNA(Leu) + 28 L-Lysine-tRNA (Lys) + 7 L-Methionyl-tRNA (Met) + 14 L-Phenylalanyl-tRNA(Phe) + 13 L-Prolyl-tRNA(Pro) + 16 L-Seryl-tRNA(Ser) + 11 L-Threonyl-tRNA(Thr) + 2 L-Tryptophanyl-tRNA(Trp) + 20 L-Valyl-tRNA(Val) + 16 L-Aspartyl-tRNA(Asp) + 23 L-Glutamyl-tRNA(Glu) → 1178 H+ + 1178 Phosphate + 589 ADP + 589 GDP + 8 tRNA(Tyr) + 19 tRNA(Ala) + 16 tRNA(Arg) + 17 tRNA(Asn) + 2 tRNA(Cys) + 11 tRNA(Gln) + 12 tRNA(Gly) + 10 tRNA(His) + 16 tRNA(Ile) + 33 tRNA(Leu) + 28 tRNA(Lys) + 7 tRNA(Met) + 14 tRNA(Phe) + 13 tRNA(Pro) + 16 tRNA(Ser) + 11 tRNA(Thr) + 2 tRNA(Trp) + 20 tRNA(Val) + 16 tRNA(Asp) + 23 tRNA (Glu) + PAS_chr3_0160_peptide  (cytoplasm)

17976. r_PAS_chr3_0194_peptide_translation
   430 H2O + 215 ATP + 215 GTP + 3 L-Tyrosyl-tRNA(Tyr) + 8 L-Alanyl-tRNA(Ala) + 7 L-Arginyl-tRNA(Arg) + L-Asparaginyl-tRNA(Asn) + 5 L-Cysteinyl-tRNA(Cys) + 11 L-Glutaminyl-tRNA(Gln) + 9 Glycyl-tRNA(Gly) + 4 L-Histidyl-tRNA(His) + L-Isoleucyl-tRNA(Ile) + 7 L-Leucyl-tRNA(Leu) + 22 L-Lysine-tRNA (Lys) + 2 L-Methionyl-tRNA (Met) + 5 L-Phenylalanyl-tRNA(Phe) + L-Prolyl-tRNA(Pro) + 2 L-Seryl-tRNA(Ser) + 8 L-Threonyl-tRNA(Thr) + 7 L-Valyl-tRNA(Val) + 2 L-Aspartyl-tRNA(Asp) + 2 L-Glutamyl-tRNA(Glu) → 430 H+ + 430 Phosphate + 215 ADP + 215 GDP + 3 tRNA(Tyr) + 8 tRNA(Ala) + 7 tRNA(Arg) + tRNA(Asn) + 5 tRNA(Cys) + 11 tRNA(Gln) + 9 tRNA(Gly) + 4 tRNA(His) + tRNA(Ile) + 7 tRNA(Leu) + 22 tRNA(Lys) + 2 tRNA(Met) + 5 tRNA(Phe) + tRNA(Pro) + 2 tRNA(Ser) + 8 tRNA(Thr) + 7 tRNA(Val) + 2 tRNA(Asp) + 2 tRNA (Glu) + PAS_chr3_0194_peptide  (cytoplasm)

17977. r_PAS_chr3_0202_peptide_translation
   1954 H2O + 977 ATP + 977 GTP + 16 L-Tyrosyl-tRNA(Tyr) + 30 L-Alanyl-tRNA(Ala) + 19 L-Arginyl-tRNA(Arg) + 28 L-Asparaginyl-tRNA(Asn) + 5 L-Cysteinyl-tRNA(Cys) + 24 L-Glutaminyl-tRNA(Gln) + 30 Glycyl-tRNA(Gly) + 10 L-Histidyl-tRNA(His) + 26 L-Isoleucyl-tRNA(Ile) + 49 L-Leucyl-tRNA(Leu) + 44 L-Lysine-tRNA (Lys) + 15 L-Methionyl-tRNA (Met) + 23 L-Phenylalanyl-tRNA(Phe) + 27 L-Prolyl-tRNA(Pro) + 31 L-Seryl-tRNA(Ser) + 24 L-Threonyl-tRNA(Thr) + 8 L-Tryptophanyl-tRNA(Trp) + 23 L-Valyl-tRNA(Val) + 26 L-Aspartyl-tRNA(Asp) + 30 L-Glutamyl-tRNA(Glu) → 1954 H+ + 1954 Phosphate + 977 ADP + 977 GDP + 16 tRNA(Tyr) + 30 tRNA(Ala) + 19 tRNA(Arg) + 28 tRNA(Asn) + 5 tRNA(Cys) + 24 tRNA(Gln) + 30 tRNA(Gly) + 10 tRNA(His) + 26 tRNA(Ile) + 49 tRNA(Leu) + 44 tRNA(Lys) + 15 tRNA(Met) + 23 tRNA(Phe) + 27 tRNA(Pro) + 31 tRNA(Ser) + 24 tRNA(Thr) + 8 tRNA(Trp) + 23 tRNA(Val) + 26 tRNA(Asp) + 30 tRNA (Glu) + PAS_chr3_0202_peptide  (cytoplasm)

17978. r_PAS_chr3_0207_peptide_translation
   2118 H2O + 1059 ATP + 1059 GTP + 14 L-Tyrosyl-tRNA(Tyr) + 30 L-Alanyl-tRNA(Ala) + 34 L-Arginyl-tRNA(Arg) + 33 L-Asparaginyl-tRNA(Asn) + 9 L-Cysteinyl-tRNA(Cys) + 21 L-Glutaminyl-tRNA(Gln) + 33 Glycyl-tRNA(Gly) + 7 L-Histidyl-tRNA(His) + 23 L-Isoleucyl-tRNA(Ile) + 42 L-Leucyl-tRNA(Leu) + 45 L-Lysine-tRNA (Lys) + 8 L-Methionyl-tRNA (Met) + 21 L-Phenylalanyl-tRNA(Phe) + 16 L-Prolyl-tRNA(Pro) + 50 L-Seryl-tRNA(Ser) + 28 L-Threonyl-tRNA(Thr) + 9 L-Tryptophanyl-tRNA(Trp) + 32 L-Valyl-tRNA(Val) + 34 L-Aspartyl-tRNA(Asp) + 40 L-Glutamyl-tRNA(Glu) → 2118 H+ + 2118 Phosphate + 1059 ADP + 1059 GDP + 14 tRNA(Tyr) + 30 tRNA(Ala) + 34 tRNA(Arg) + 33 tRNA(Asn) + 9 tRNA(Cys) + 21 tRNA(Gln) + 33 tRNA(Gly) + 7 tRNA(His) + 23 tRNA(Ile) + 42 tRNA(Leu) + 45 tRNA(Lys) + 8 tRNA(Met) + 21 tRNA(Phe) + 16 tRNA(Pro) + 50 tRNA(Ser) + 28 tRNA(Thr) + 9 tRNA(Trp) + 32 tRNA(Val) + 34 tRNA(Asp) + 40 tRNA (Glu) + PAS_chr3_0207_peptide  (cytoplasm)

17979. r_PAS_chr3_0212_peptide_translation
   2618 H2O + 1309 ATP + 1309 GTP + 11 L-Tyrosyl-tRNA(Tyr) + 49 L-Alanyl-tRNA(Ala) + 50 L-Arginyl-tRNA(Arg) + 26 L-Asparaginyl-tRNA(Asn) + 2 L-Cysteinyl-tRNA(Cys) + 21 L-Glutaminyl-tRNA(Gln) + 37 Glycyl-tRNA(Gly) + 12 L-Histidyl-tRNA(His) + 28 L-Isoleucyl-tRNA(Ile) + 54 L-Leucyl-tRNA(Leu) + 78 L-Lysine-tRNA (Lys) + 10 L-Methionyl-tRNA (Met) + 27 L-Phenylalanyl-tRNA(Phe) + 21 L-Prolyl-tRNA(Pro) + 40 L-Seryl-tRNA(Ser) + 23 L-Threonyl-tRNA(Thr) + 2 L-Tryptophanyl-tRNA(Trp) + 40 L-Valyl-tRNA(Val) + 48 L-Aspartyl-tRNA(Asp) + 75 L-Glutamyl-tRNA(Glu) → 2618 H+ + 2618 Phosphate + 1309 ADP + 1309 GDP + 11 tRNA(Tyr) + 49 tRNA(Ala) + 50 tRNA(Arg) + 26 tRNA(Asn) + 2 tRNA(Cys) + 21 tRNA(Gln) + 37 tRNA(Gly) + 12 tRNA(His) + 28 tRNA(Ile) + 54 tRNA(Leu) + 78 tRNA(Lys) + 10 tRNA(Met) + 27 tRNA(Phe) + 21 tRNA(Pro) + 40 tRNA(Ser) + 23 tRNA(Thr) + 2 tRNA(Trp) + 40 tRNA(Val) + 48 tRNA(Asp) + 75 tRNA (Glu) + PAS_chr3_0212_peptide  (cytoplasm)

17980. r_PAS_chr3_0223_peptide_translation
   1886 H2O + 943 ATP + 943 GTP + 22 L-Tyrosyl-tRNA(Tyr) + 32 L-Alanyl-tRNA(Ala) + 30 L-Arginyl-tRNA(Arg) + 24 L-Asparaginyl-tRNA(Asn) + 2 L-Cysteinyl-tRNA(Cys) + 14 L-Glutaminyl-tRNA(Gln) + 13 Glycyl-tRNA(Gly) + 12 L-Histidyl-tRNA(His) + 36 L-Isoleucyl-tRNA(Ile) + 63 L-Leucyl-tRNA(Leu) + 29 L-Lysine-tRNA (Lys) + 7 L-Methionyl-tRNA (Met) + 16 L-Phenylalanyl-tRNA(Phe) + 15 L-Prolyl-tRNA(Pro) + 37 L-Seryl-tRNA(Ser) + 27 L-Threonyl-tRNA(Thr) + L-Tryptophanyl-tRNA(Trp) + 27 L-Valyl-tRNA(Val) + 30 L-Aspartyl-tRNA(Asp) + 34 L-Glutamyl-tRNA(Glu) → 1886 H+ + 1886 Phosphate + 943 ADP + 943 GDP + 22 tRNA(Tyr) + 32 tRNA(Ala) + 30 tRNA(Arg) + 24 tRNA(Asn) + 2 tRNA(Cys) + 14 tRNA(Gln) + 13 tRNA(Gly) + 12 tRNA(His) + 36 tRNA(Ile) + 63 tRNA(Leu) + 29 tRNA(Lys) + 7 tRNA(Met) + 16 tRNA(Phe) + 15 tRNA(Pro) + 37 tRNA(Ser) + 27 tRNA(Thr) + tRNA(Trp) + 27 tRNA(Val) + 30 tRNA(Asp) + 34 tRNA (Glu) + PAS_chr3_0223_peptide  (cytoplasm)

17981. r_PAS_chr3_0240_peptide_translation
   1842 H2O + 921 ATP + 921 GTP + 15 L-Tyrosyl-tRNA(Tyr) + 20 L-Alanyl-tRNA(Ala) + 35 L-Arginyl-tRNA(Arg) + 23 L-Asparaginyl-tRNA(Asn) + 4 L-Cysteinyl-tRNA(Cys) + 12 L-Glutaminyl-tRNA(Gln) + 24 Glycyl-tRNA(Gly) + 17 L-Histidyl-tRNA(His) + 25 L-Isoleucyl-tRNA(Ile) + 29 L-Leucyl-tRNA(Leu) + 39 L-Lysine-tRNA (Lys) + 12 L-Methionyl-tRNA (Met) + 14 L-Phenylalanyl-tRNA(Phe) + 14 L-Prolyl-tRNA(Pro) + 50 L-Seryl-tRNA(Ser) + 32 L-Threonyl-tRNA(Thr) + 7 L-Tryptophanyl-tRNA(Trp) + 35 L-Valyl-tRNA(Val) + 28 L-Aspartyl-tRNA(Asp) + 25 L-Glutamyl-tRNA(Glu) → 1842 H+ + 1842 Phosphate + 921 ADP + 921 GDP + 15 tRNA(Tyr) + 20 tRNA(Ala) + 35 tRNA(Arg) + 23 tRNA(Asn) + 4 tRNA(Cys) + 12 tRNA(Gln) + 24 tRNA(Gly) + 17 tRNA(His) + 25 tRNA(Ile) + 29 tRNA(Leu) + 39 tRNA(Lys) + 12 tRNA(Met) + 14 tRNA(Phe) + 14 tRNA(Pro) + 50 tRNA(Ser) + 32 tRNA(Thr) + 7 tRNA(Trp) + 35 tRNA(Val) + 28 tRNA(Asp) + 25 tRNA (Glu) + PAS_chr3_0240_peptide  (cytoplasm)